Cardiolipin Biosynthesis CL(20:4(5Z,8Z,11Z,14Z)/20:4(5Z,8Z,11Z,14Z)/22:5(7Z,10Z,13Z,16Z,19Z)/16:0) (SMP0029717, PW030594)

Organism: Homo sapiens
Category: Metabolic

Summary:
Cardiolipin (CL) is an important component of the inner mitochondrial membrane where it constitutes about 20% of the total lipid composition. It is essential for the optimal function of numerous enzymes that are involved in mitochondrial energy metabolism. (Wikipedia) Cardiolipin biosynthesis occurs mainly in the mitochondria, but there also exists an alternative synthesis route for CDP-diacylglycerol that takes place in the endoplasmic reticulum. This second route may supplement this pathway. All membrane-localized enzymes are coloured dark green in the image. First, dihydroxyacetone phosphate (or glycerone phosphate) from glycolysis is used by the cytosolic enzyme glycerol-3-phosphate dehydrogenase [NAD(+)] to synthesize sn-glycerol 3-phosphate. Second, the mitochondrial outer membrane enzyme glycerol-3-phosphate acyltransferase esterifies an acyl-group to the sn-1 position of sn-glycerol 3-phosphate to form 1-acyl-sn-glycerol 3-phosphate (lysophosphatidic acid or LPA). Third, the enzyme 1-acyl-sn-glycerol-3-phosphate acyltransferase converts LPA into phosphatidic acid (PA or 1,2-diacyl-sn-glycerol 3-phosphate) by esterifying an acyl-group to the sn-2 position of the glycerol backbone. PA is then transferred to the inner mitochondrial membrane to continue cardiolipin synthesis. Fourth, magnesium-dependent phosphatidate cytidylyltransferase catalyzes the conversion of PA into CDP-diacylglycerol. Fifth, CDP-diacylglycerol--glycerol-3-phosphate 3-phosphatidyltransferase synthesizes phosphatidylglycerophosphate (PGP). Sixth, phosphatidylglycerophosphatase and protein-tyrosine phosphatase dephosphorylates PGP to form phosphatidylglycerol (PG). Last, cardiolipin synthase catalyzes the synthesis of cardiolipin by transferring a phosphatidyl group from a second CDP-diacylglycerol to PG. It requires a divalent metal cation cofactor.

Reactions and transport:
1. NADH + Dihydroxyacetone phosphate + Hydrogen Ion => NAD + Glycerol 3-phosphate; enzyme: Glycerol-3-phosphate dehydrogenase [NAD(+)], cytoplasmic (GPD1)
2. Arachidonyl-CoA + Glycerol 3-phosphate => Coenzyme A + LPA(20:4(5Z,8Z,11Z,14Z)/0:0); enzyme: Glycerol-3-phosphate acyltransferase 1, mitochondrial (GPAM)
3. LPA(20:4(5Z,8Z,11Z,14Z)/0:0) + Arachidonyl-CoA => Coenzyme A + PA(20:4(5Z,8Z,11Z,14Z)/20:4(5Z,8Z,11Z,14Z)); enzyme: 1-acyl-sn-glycerol-3-phosphate acyltransferase epsilon (AGPAT5)
4. Cytidine triphosphate + PA(20:4(5Z,8Z,11Z,14Z)/20:4(5Z,8Z,11Z,14Z)) => Pyrophosphate + CDP-DG(20:4(5Z,8Z,11Z,14Z)/20:4(5Z,8Z,11Z,14Z)); enzyme: Phosphatidate cytidylyltransferase 2 (CDS2); EC 2.7.7.41
5. CDP-DG(20:4(5Z,8Z,11Z,14Z)/20:4(5Z,8Z,11Z,14Z)) + Glycerol 3-phosphate => Cytidine monophosphate + PGP(20:4(5Z,8Z,11Z,14Z)/20:4(5Z,8Z,11Z,14Z)); enzyme: CDP-diacylglycerol--glycerol-3-phosphate 3-phosphatidyltransferase, mitochondrial (PGS1); EC 2.7.8.5
6. Water + PGP(20:4(5Z,8Z,11Z,14Z)/20:4(5Z,8Z,11Z,14Z)) => Phosphate + PG(20:4(5Z,8Z,11Z,14Z)/20:4(5Z,8Z,11Z,14Z)); enzyme: Phosphatidylglycerophosphatase and protein-tyrosine phosphatase 1 (PTPMT1)
7. PG(20:4(5Z,8Z,11Z,14Z)/20:4(5Z,8Z,11Z,14Z)) + CDP-DG(22:5(7Z,10Z,13Z,16Z,19Z)/16:0) => Cytidine monophosphate + CL(20:4(5Z,8Z,11Z,14Z)/20:4(5Z,8Z,11Z,14Z)/22:5(7Z,10Z,13Z,16Z,19Z)/16:0); enzyme: Cardiolipin synthase (CRLS1)

Linked pathways:
Glycolysis via Dihydroxyacetone phosphate

Proteins:
Phosphatidate cytidylyltransferase 2 (CDS2, O95674); Cardiolipin synthase (CRLS1, Q9UJA2); CDP-diacylglycerol--glycerol-3-phosphate 3-phosphatidyltransferase, mitochondrial (PGS1, Q32NB8); Glycerol-3-phosphate acyltransferase 1, mitochondrial (GPAM, Q9HCL2); Glycerol-3-phosphate dehydrogenase [NAD(+)], cytoplasmic (GPD1, P21695); Phosphatidylglycerophosphatase and protein-tyrosine phosphatase 1 (PTPMT1, Q8WUK0); 1-acyl-sn-glycerol-3-phosphate acyltransferase epsilon (AGPAT5, Q9NUQ2)

Metabolites:
Arachidonyl-CoA; CDP-DG(20:4(5Z,8Z,11Z,14Z)/20:4(5Z,8Z,11Z,14Z)); CDP-DG(22:5(7Z,10Z,13Z,16Z,19Z)/16:0); CL(20:4(5Z,8Z,11Z,14Z)/20:4(5Z,8Z,11Z,14Z)/22:5(7Z,10Z,13Z,16Z,19Z)/16:0); Coenzyme A; Cytidine monophosphate; Cytidine triphosphate; Dihydroxyacetone phosphate; Glycerol 3-phosphate; Hydrogen Ion; LPA(20:4(5Z,8Z,11Z,14Z)/0:0); NAD; NADH; PA(20:4(5Z,8Z,11Z,14Z)/20:4(5Z,8Z,11Z,14Z)); PG(20:4(5Z,8Z,11Z,14Z)/20:4(5Z,8Z,11Z,14Z)); PGP(20:4(5Z,8Z,11Z,14Z)/20:4(5Z,8Z,11Z,14Z)); Phosphate; Pyrophosphate; Water

References:
PMID 16678169, PMID 21173190, PMID 22409430, PMID 18238778, PMID 16460752, PMID 24549054, PMID 7772607, PMID 14702039, PMID 17974005